iVnat (biosustain/iVnat): Glyoxylate and dicarboxylate metabolism
Organism: an organism or community that the file does not name
20 reactions and 38 genes.
The model file names no subsystems; reactions are grouped by the subsystem or pathway that their identifiers have in BiGG, VMH, KEGG or MetaCyc, so a group may be only a fragment of its pathway.

reaction | equation | compartment | EC | gene rule | PMID
rxn01280_c0: Glycerate NAD plus oxidoreductase | Glycerate + NAD <-> NADH + H plus + Tartronate_semialdehyde | cytosol_0 | 1.1.1.60 | PN96_RS15265 or PN96_RS15265 | -
rxn00324_c0: Glycolate:NADP+ oxidoreductase | Glycolate + NADP <-> H plus + Glyoxalate + NADPH | cytosol_0 | 1.1.1.26, 1.1.1.79 | PN96_RS00455 and unknown gene | -
rxn01281_c0: Glycerate NADP plus oxidoreductase | Glycerate + NADP <-> H plus + Tartronate_semialdehyde + NADPH | cytosol_0 | 1.1.1.60 | PN96_RS15265 or PN96_RS15265 | -
rxn00512_c0: Glycolate:NAD+ oxidoreductase | Glycolate + NAD <-> NADH + H plus + Glyoxalate | cytosol_0 | 1.1.1.26, 1.1.1.29, 1.1.99.14 | (unknown gene and PN96_RS00455) or PN96_RS00455_CDS_1 | -
rxn01453_c0: 3 Hydroxybutanoyl CoA NADP plus oxidoreductase | R 3 Hydroxybutanoyl CoA + NADP <-> Acetoacetyl_CoA + H plus + NADPH | cytosol_0 | 1.1.1.36 | PN96_RS18285 or PN96_RS18285 | -
rxn00373_c0: Oxalate carboxy-lyase | H plus + Oxalate <-> CO2 + Formate | cytosol_0 | 4.1.1.2 | PN96_RS03690_CDS_1 | -
rxn00371_c0: Formate:NAD+ oxidoreductase | Formate + NAD -> NADH + CO2 | cytosol_0 | 1.17.1.9, 1.2.1.2 | PN96_RS20685 or (PN96_RS05975 or PN96_RS20675) | -
rxn00332_c0: 2 oxoglutarate glyoxylate succinaldehydetransferase decarboxylating | CO2 + 2 Hydroxy 3 oxoadipate <-> H plus + 2_Oxoglutarate + Glyoxalate | cytosol_0 | 2.2.1.5 | PN96_RS09025_CDS_1 or PN96_RS09025 | -
rxn01305_c0: 1 2 Ethanediol NAD plus oxidoreductase | 1 2 Ethanediol + NAD <-> NADH + H plus + Glycolaldehyde | cytosol_0 | 1.1.1.77 | PN96_RS21820_CDS_1 | -
rxn00979_c0: glycolaldehyde:NAD+ oxidoreductase | H2O + Glycolaldehyde + NAD -> NADH + 2 H plus + Glycolate | cytosol_0 | 1.2.1.21 | unknown gene | -
rxn00336_c0: isocitrate glyoxylate lyase succinate forming | Isocitrate <-> Succinate + Glyoxalate | cytosol_0 | 4.1.3.1 | PN96_RS10725_CDS_1 or PN96_RS10725 | -
rxn00326_c0: Glyoxylate:NADP+ oxidoreductase (CoA-oxalylating) | CoA + NADP + Glyoxalate <-> Oxalyl_CoA + NADPH | cytosol_0 | 1.2.1.17 | PN96_RS05945_CDS_1 or PN96_RS05940_CDS_1 | -
rxn01135_c0: Oxalate:CoA ligase (AMP-forming) | CoA + Oxalate + ATP <-> PPi + AMP + Oxalyl_CoA | cytosol_0 | 6.2.1.8 | PN96_RS11275_CDS_1 or PN96_RS11275 | -
rxn00328_c0: 4 hydroxy 2 oxoglutarate glyoxylate lyase pyruvate forming | 4 Hydroxy 2 oxoglutarate <-> Pyruvate + Glyoxalate | cytosol_0 | 4.1.3.16, 4.1.3.42 | ((PN96_RS16775 or PN96_RS13230) and (PN96_RS13230 or PN96_RS16775)) or (PN96_RS13230 or PN96_RS16775) | -
rxn01015_c0: hydroxypyruvate aldose ketose isomerase | Hydroxypyruvate <-> Tartronate_semialdehyde | cytosol_0 | 5.3.1.22 | PN96_RS19065 or PN96_RS19065_CDS_1 | -
rxn03440_c0: rxn03440 | L erythro 3 Methylmalyl CoA <-> Mesaconyl_CoA + H2O | cytosol_0 | 4.2.1.148 | PN96_RS13415 or PN96_RS02850 or PN96_RS19325_CDS_1 or PN96_RS21745_CDS_1 | -
rxn00006_c0: hydrogen-peroxide:hydrogen-peroxide oxidoreductase | 2 H2O2 -> 2 H2O + O2 | cytosol_0 | 1.11.1.21, 1.11.1.6 | (PN96_RS04070_CDS_1 or PN96_RS16120 or PN96_RS20240 or PN96_RS21625) or (PN96_RS16120 or PN96_RS04070_CDS_1 or PN96_RS21625 or PN96_RS20240) | -
rxn00691_c0: 10-Formyltetrahydrofolate amidohydrolase | 10_Formyltetrahydrofolate + H2O -> H plus + Formate + Tetrahydrofolate | cytosol_0 | 3.5.1.10 | PN96_RS22465_CDS_1 or PN96_RS09315_CDS_1 or PN96_RS09315 or PN96_RS22465 | -
rxn00908_c0: glycine synthase | Glycine + Tetrahydrofolate + NAD <-> NADH + CO2 + NH3 + 5 10 Methylenetetrahydrofolate | cytosol_0 | 1.4.4.2, 1.8.1.4, 2.1.2.10 | PN96_RS02460_CDS_1 or PN96_RS07220_CDS_1 or PN96_RS02460 | -
rxn00980_c0: 2-Phosphoglycolate phosphohydrolase | 2_Phosphoglycolate + H2O -> Glycolate + Phosphate | cytosol_0 | 3.1.3.18 | PN96_RS14805_CDS_1 or PN96_RS14805 | -

Genes: PN96_RS15265, PN96_RS10725_CDS_1, PN96_RS10725, PN96_RS13415, PN96_RS02850, PN96_RS19325_CDS_1, PN96_RS21745_CDS_1, PN96_RS00455, PN96_RS19065, PN96_RS19065_CDS_1, PN96_RS00455_CDS_1, PN96_RS18285, PN96_RS04070_CDS_1, PN96_RS16120, PN96_RS20240, PN96_RS21625, PN96_RS03690_CDS_1, PN96_RS11275_CDS_1, PN96_RS11275, PN96_RS02460_CDS_1, PN96_RS07220_CDS_1, PN96_RS02460, PN96_RS05945_CDS_1, PN96_RS05940_CDS_1, PN96_RS16775, PN96_RS13230, PN96_RS22465_CDS_1, PN96_RS09315_CDS_1, PN96_RS09315, PN96_RS22465, PN96_RS20685, PN96_RS05975, PN96_RS20675, PN96_RS14805_CDS_1, PN96_RS14805, PN96_RS09025_CDS_1, PN96_RS09025, PN96_RS21820_CDS_1